Transport, Intracellular in Homo sapiens
Subsystem of IEC1907 (opencobra/cobratoolbox), a genome-scale metabolic model of Homo sapiens. It holds 3 reactions and 1 gene.
The model file names no subsystems; reactions are grouped by the subsystem or pathway that their identifiers have in BiGG, VMH, KEGG or MetaCyc, so a group may be only a fragment of its pathway.

- 2 5(S)-HPETE(1-) [cytosol] <=> 2 5(S)-HPETE(1-) [endoplasmic reticulum]. transport of 5-HPETE into the enterocytes, encoded by FABP1.
- 2 phosphatidylethanolamine [cytosol] <=> 2 phosphatidylethanolamine [endoplasmic reticulum]. transport of lysophosphatidylethanolamine into the enterocytes, encoded by FABP1.
- 2 Palmitoyl-CoA (n-C16:0CoA) [cytosol] <=> 2 Palmitoyl-CoA (n-C16:0CoA) [endoplasmic reticulum]. transport of palmitoyl coA into the enterocytes, encoded by FABP1.